# Cardiolipin Biosynthesis CL(14:0/22:5(4Z,7Z,10Z,13Z,16Z)/16:1(9Z)/16:0) (SMP0299104)

Organism: Mus musculus
Category: Metabolite Pathway / Metabolic

## Reactions among these elements
1. Dihydroxyacetone phosphate + NADH => Glycerol 3-phosphate + NAD; catalyst: Glycerol-3-phosphate dehydrogenase [NAD(+)], cytoplasmic (Gpd1)
2. CDP-DG(14:0/18:1(9Z)) + Glycerol 3-phosphate => PGP(14:0/18:1(9Z)) + Cytidine monophosphate; catalyst: CDP-diacylglycerol--glycerol-3-phosphate 3-phosphatidyltransferase, mitochondrial
3. Tetradecanoyl-CoA  + Glycerol 3-phosphate => Coenzyme A + LysoPA(14:0/0:0); catalyst: Glycerol-3-phosphate acyltransferase (Gpam), glycerol-3-phosphate acyltransferase
4. LysoPA(14:0/0:0) + Oleoyl-CoA => Coenzyme A + PA(14:0/18:1(9Z)); catalyst: 1-Acyl-sn-glycerol-3-phosphate acyltransferase epsilon

## Proteins
Glycerol-3-phosphate dehydrogenase [NAD(+)], cytoplasmic (Gpd1, P13707); Glycerol-3-phosphate dehydrogenase [NAD(+)], cytoplasmic (Gpd1, Q5DTS5); 1-Acyl-sn-glycerol-3-phosphate acyltransferase epsilon (Agpat5, Q9D1E8); 1-acyl-sn-glycerol-3-phosphate acyltransferase epsilon (Agpat5, Q8CGN6); Phosphatidate cytidylyltransferase 2 (Cds2, Q99L43); Phosphatidate cytidylyltransferase 2 (Cds2, Q6NSU1); CDP-diacylglycerol--glycerol-3-phosphate 3-phosphatidyltransferase, mitochondrial (Pgs1, Q8BHF7); CDP-diacylglycerol--glycerol-3-phosphate 3-phosphatidyltransferase, mitochondrial (Pgs1, Q8R4R7); Phosphatidylglycerophosphatase and protein-tyrosine phosphatase 1 (Ptpmt1, Q66GT5); Phosphatidylglycerophosphatase and protein-tyrosine phosphatase 1 (Ptpmt1, Q9D622); Glycerol-3-phosphate acyltransferase; Cardiolipin synthase

## Genes in the diagram
Gpam, Crls1

## Metabolites
CDP-DG(14:0/18:1(9Z)); Coenzyme A; Cytidine monophosphate; Cytidine triphosphate; Dihydroxyacetone phosphate; Glycerol 3-phosphate; Hydrogen Ion; LysoPA(14:0/0:0); NAD; NADH; Oleoyl-CoA; PA(14:0/18:1(9Z)); PG(16:0/16:0); PGP(14:0/18:1(9Z)); Phosphate; Pyrophosphate; Tetradecanoyl-CoA ; Water

## Summary
Cardiolipin (CL) is an important component of the inner mitochondrial membrane where it constitutes about 20% of the total lipid composition. It is essential for the optimal function of numerous enzymes that are involved in mitochondrial energy metabolism (Wikipedia). Cardiolipin biosynthesis occurs mainly in the mitochondria, but there also exists an alternative synthesis route for CDP-diacylglycerol that takes place in the endoplasmic reticulum. This second route may supplement this pathway. All membrane-localized enzymes are coloured dark green in the image. First, dihydroxyacetone phosphate (or glycerone phosphate) from glycolysis is used by the cytosolic enzyme glycerol-3-phosphate dehydrogenase [NAD(+)] to synthesize sn-glycerol 3-phosphate. Second, the mitochondrial outer membrane enzyme glycerol-3-phosphate acyltransferase esterifies an acyl-group to the sn-1 position of sn-glycerol 3-phosphate to form 1-acyl-sn-glycerol 3-phosphate (lysophosphatidic acid or LPA). Third, the enzyme 1-acyl-sn-glycerol-3-phosphate acyltransferase converts LPA into phosphatidic acid (PA or 1,2-diacyl-sn-glycerol 3-phosphate) by esterifying an acyl-group to the sn-2 position of the glycerol backbone. PA is then transferred to the inner mitochondrial membrane to continue cardiolipin synthesis. Fourth, magnesium-dependent phosphatidate cytidylyltransferase catalyzes the conversion of PA into CDP-diacylglycerol. Fifth, CDP-diacylglycerol--glycerol-3-phosphate 3-phosphatidyltransferase synthesizes phosphatidylglycerophosphate (PGP). Sixth, phosphatidylglycerophosphatase and protein-tyrosine phosphatase dephosphorylates PGP to form phosphatidylglycerol (PG). Last, cardiolipin synthase catalyzes the synthesis of cardiolipin by transferring a phosphatidyl group from a second CDP-diacylglycerol to PG. It requires a divalent metal cation cofactor.

## References
PMID 3027100, PMID 3755721, PMID 3015943, PMID 1721057, PMID 16682971, PMID 16141072